Lipoic acid metabolism in Bartonella grahamii (strain as4aup)
Subsystem of Path2Models BMID000000140770, a genome-scale metabolic model of Bartonella grahamii (strain as4aup). It holds 4 reactions and 2 genes.
The model assigns no subsystems; reactions are grouped by the KEGG pathway of their KEGG reaction, so a group may be only a fragment of its pathway. Arrows are two-way because the pipeline did not curate directions.

1. protein N6-(octanoyl)lysine:sulfur sulfurtransferase, EC 2.8.1.8
   2 5'-deoxyadenosine + 2 L-methionine zwitterion + a [lipoyl-carrier protein] N6-lipoyl-L-lysine <=> 2 S-adenosyl-L-methionine + Protein N6-(octanoyl)lysine + 2 a sulfur acceptor  (intracellular)
   Genes: Bgr_06620

2. octanoyl-[acp]:protein N6-octanoyltransferase, EC 2.3.1.181
   apoprotein + octanoyl-[acyl-carrier protein] <=> Protein N6-(octanoyl)lysine + holo-[acyl-carrier protein]  (intracellular)
   Genes: Bgr_12620

3. lipoyl-[acp]:protein N6-lipoyltransferase, EC 2.3.1.181
   holo-[acyl-carrier protein] + a [lipoyl-carrier protein] N6-lipoyl-L-lysine <=> Lipoyl-[acp] + apoprotein  (intracellular)
   Genes: Bgr_12620

4. octanoyl-[acp]:sulfur sulfurtransferase, EC 2.8.1.8
   2 5'-deoxyadenosine + 2 L-methionine zwitterion + Lipoyl-[acp] <=> 2 S-adenosyl-L-methionine + 2 a sulfur acceptor + octanoyl-[acyl-carrier protein]  (intracellular)
   Genes: Bgr_06620